A KEGG organism pathway
Organism: Staphylococcus pseudintermedius ED99 (Prokaryotes > Bacteria > Bacilli > Staphylococcus)
Projected from a reference pathway through KEGG orthologs, so not all of it need apply to this organism.

Reactions:
  7-Methyl-3-oxo-6-octenoyl-CoA => 5-Methylhex-4-enoyl-CoA. 7-Methyl-3-oxo-6-octenoyl-CoA + CoA <=> 5-Methylhex-4-enoyl-CoA + Acetyl-CoA (R08091, EC 2.3.1.16). Catalysed by acetyl-CoA acyltransferase: SPSE_0172.
  5-Methyl-3-oxo-4-hexenoyl-CoA => 3-Methylcrotonyl-CoA. 5-Methyl-3-oxo-4-hexenoyl-CoA + CoA <=> 3-Methylcrotonyl-CoA + Acetyl-CoA (R08095, EC 2.3.1.16). Catalysed by acetyl-CoA acyltransferase: SPSE_0172.

This pathway is Pinene, camphor and geraniol degradation - Staphylococcus pseudintermedius ED99.
KEGG pathway sdt00907
Class: Metabolism > Metabolism of terpenoids and polyketides
